Mismatch repair - Listeria monocytogenes serotype 4b LL195
KEGG pathway lmog03430
Organism: Listeria monocytogenes serotype 4b LL195 (Prokaryotes > Bacteria > Bacilli > Listeria)
The steps and any description are KEGG's general ones. This genome's genes are matched to them by orthology.
Class: Genetic Information Processing > Replication and repair

Genes:
  ligA (BN389_17850): DNA ligase [K01972; EC 6.5.1.2]
  dnaE (BN389_15990): DNA polymerase III subunit alpha [K02337; EC 2.7.7.7]
  dnaN (BN389_00020): DNA polymerase III subunit beta [K02338; EC 2.7.7.7]
  yqeN (BN389_15060): Uncharacterized protein yqeN [K02340; EC 2.7.7.7]
  holB (BN389_01790): DNA polymerase III subunit delta' [K02341; EC 2.7.7.7]
  dnaX (BN389_26730): DNA polymerase III subunit gamma/tau [K02343; EC 2.7.7.7]
  ssb1 (BN389_00550): Single-stranded DNA-binding protein 1 [K03111]
  ssb (BN389_24860): Single-stranded DNA-binding protein [K03111]
  mutS (BN389_14290): DNA mismatch repair protein MutS [K03555]
  mutL (BN389_14300): DNA mismatch repair protein mutL [K03572]
  xseA (BN389_13850): Exodeoxyribonuclease 7 large subunit [K03601; EC 3.1.11.6]
  xseB (BN389_13860): Exodeoxyribonuclease 7 small subunit [K03602; EC 3.1.11.6]
  pcrA (BN389_17860): ATP-dependent DNA helicase pcrA [K03657; EC 5.6.2.4]
  polC (BN389_13440): DNA polymerase III polC-type [K03763; EC 2.7.7.7]
  mutS2 (BN389_12500): MutS2 protein [K07456]
  recJ (BN389_15500): Single-stranded-DNA-specific exonuclease recJ [K07462; EC 3.1.-.-]
